Selenocompound metabolism in Gardnerella vaginalis
Subsystem of 2702.177 (emmamglass/bacterialvaginosis_interactions), a genome-scale metabolic model of Gardnerella vaginalis. It holds 4 reactions and 12 genes.
The model file names no subsystems; reactions are grouped by the subsystem or pathway that their identifiers have in BiGG, VMH, KEGG or MetaCyc, so a group may be only a fragment of its pathway.
The model names genes by KEGG entries, such as fll:EI427_00450. These are probably homologs, not this organism's own genes.

1. Hydrogen selenide:NADP+ oxidoreductase (rxn32752_c), EC 1.8.1.-, 1.8.1.9
   3 NADPH + Selenite + 4 H+ <-> 3 NADP + Selenide + 3 H2O  (cytosol)
   Genes: fll:EI427_00450 or paek:D3873_09615 or gva:HMPREF0424_0054 or nou:Natoc_1353 or mter:4434518_02166

2. methaneselenol:NADP+ oxidoreductase (rxn16213_c), EC 1.8.1.9
   Methylselenic acid + 2 NADPH + 3 H+ <-> Methaneselenol + 2 H2O + 2 NADP  (cytosol)
   Genes: fll:EI427_00450 or paek:D3873_09615 or gva:HMPREF0424_0054 or nou:Natoc_1353 or mter:4434518_02166

3. ATP:selenate adenylyltransferase (rxn23129_c), EC 2.7.7.4
   Selenate + ATP <-> PPi + Adenylylselenate  (cytosol)
   Genes: rpd:RPD_1153 or abq:ABAZ39_06030 or gak:X907_0578 or rpe:RPE_1761 or pmob:HG718_01310

4. 5-methyltetrahydropteroyltri-L-glutamate:L-selenohomocysteine Se-methyltransferase (rxn16206_c), EC 2.1.1.13, 2.1.1.14
   5-Methyltetrahydropteroyltri-L-glutamate + Selenohomocysteine <-> Tetrahydropteroyltri-L-glutamate + Selenomethionine  (cytosol)
   Genes: daa:AKL17_2636 or gva:HMPREF0424_0934

Genes: fll:EI427_00450, paek:D3873_09615, gva:HMPREF0424_0054, nou:Natoc_1353, mter:4434518_02166, rpd:RPD_1153, abq:ABAZ39_06030, gak:X907_0578, rpe:RPE_1761, pmob:HG718_01310, daa:AKL17_2636, gva:HMPREF0424_0934